De Novo Triacylglycerol Biosynthesis TG(21:0/a-13:0/a-21:0) (SMP0102298, PW103338)

Organism: Mus musculus
Category: Metabolic

Steps
1. NADH + Dihydroxyacetone phosphate + Hydrogen Ion => NAD + Glycerol 3-phosphate; catalyst: Glycerol-3-phosphate dehydrogenase [NAD(+)], cytoplasmic (Gpd1)
2. Heneicosanoyl-CoA + Glycerol 3-phosphate => Coenzyme A + LPA(21:0/0:0); catalyst: Glycerol-3-phosphate acyltransferase 1, mitochondrial (Gpam)
3. Transport: LPA(21:0/0:0) [Mitochondrial Outer Membrane] => LPA(21:0/0:0) [Endoplasmic Reticulum Membrane]
4. Anteisotridecanoyl-CoA + LPA(21:0/0:0) => Coenzyme A + PA(21:0/a-13:0); catalyst: 1-acyl-sn-glycerol-3-phosphate acyltransferase beta (Agpat2)
5. Water + PA(21:0/a-13:0) => DG(21:0/a-13:0/0:0) + Phosphate; catalyst: Phosphatidate phosphatase LPIN1 (Lpin1)
6. DG(21:0/a-13:0/0:0) + Anteisoheneicosanoyl-CoA => Coenzyme A + TG(21:0/a-13:0/a-21:0); catalyst: Diacylglycerol O-acyltransferase 1 (Dgat1)

Linked pathways
Glycolysis via Dihydroxyacetone phosphate

Proteins
Diacylglycerol O-acyltransferase 1 (Dgat1, Q9Z2A7); Glycerol-3-phosphate acyltransferase 1, mitochondrial (Gpam, Q61586); Phosphatidate phosphatase LPIN1 (Lpin1, Q91ZP3); 1-acyl-sn-glycerol-3-phosphate acyltransferase beta (Agpat2, Q8K3K7); Glycerol-3-phosphate dehydrogenase [NAD(+)], cytoplasmic (Gpd1, P13707)

Metabolites
Anteisoheneicosanoyl-CoA; Anteisotridecanoyl-CoA; Coenzyme A; DG(21:0/a-13:0/0:0); Dihydroxyacetone phosphate; Glycerol 3-phosphate; Heneicosanoyl-CoA; Hydrogen Ion; LPA(21:0/0:0); NAD; NADH; PA(21:0/a-13:0); Phosphate; TG(21:0/a-13:0/a-21:0); Water

Summary
A triglyceride (TG, triacylglycerol, TAG, or triacylglyceride) is an ester derived from glycerol and three fatty acids. Triglycerides are the main constituents of body fat in humans and other animals, as well as vegetable fat. They are also present in the blood to enable the bidirectional transference of adipose fat and blood glucose from the liver, and are a major component of human skin oils (Wikipedia). De novo biosynthesis of triglycerides is also known as the phosphatidic acid pathway, and it is mainly associated with the liver and adipose tissue. All membrane-localized enzymes are coloured dark green in the image. First, dihydroxyacetone phosphate (or glycerone phosphate) from glycolysis is used by the cytosolic enzyme glycerol-3-phosphate dehydrogenase [NAD(+)] to synthesize sn-glycerol 3-phosphate. Second, the mitochondrial outer membrane enzyme glycerol-3-phosphate acyltransferase esterifies an acyl-group to the sn-1 position of sn-glycerol 3-phosphate to form 1-acyl-sn-glycerol 3-phosphate (lysophosphatidic acid or LPA). The next three steps are localized to the endoplasmic reticulum membrane. The enzyme 1-acyl-sn-glycerol-3-phosphate acyltransferase converts LPA into phosphatidic acid (1,2-diacyl-sn-glycerol 3-phosphate) by esterifying an acyl-group to the sn-2 position of the glycerol backbone. Next, magnesium-dependent phosphatidate phosphatase catalyzes the conversion of phosphatidic acid into diacylglycerol. Last, the enzyme diacylglycerol O-acyltransferase synthesizes triacylglycerol from diacylglycerol and a fatty acyl-CoA.